One subsystem of ecModel (SysBioChalmers/EnzymeConstrained_humanModels), a genome-scale metabolic model of Homo sapiens: 32 reactions and 14 genes.

1. (arm)
   H+ + L-arabinose + NADPH => pmet_HMR_8341  (cytosol)
   Genes: AKR7A2 or AKR1B1 or AKR1A1

2. (No1)
   pmet_HMR_8341 [cytosol] + 1.5518e-06 prot_O43488 [extracellular] => L-arabitol [cytosol] + NADP+ [cytosol]
   Genes: AKR7A2

3. (reversible)
   L-arabitol + NAD+ => H+ + L-xylulose + NADH  (cytosol)

4. HMR_8342
   H+ + L-xylulose + NADH => L-arabitol + NAD+  (cytosol)

5. (reversible)
   CO2 + L-xylulose => 3-dehydro-L-gulonate + H+  (cytosol)

6. HMR_8353
   3-dehydro-L-gulonate + H+ => CO2 + L-xylulose  (cytosol)

7. (No1)
   H+ [cytosol] + L-xylulose [cytosol] + NADPH [cytosol] + 0.00018519 prot_Q7Z4W1 [extracellular] => NADP+ [cytosol] + xylitol [cytosol]
   Genes: DCXR

8. (arm)
   NAD+ + xylitol => pmet_HMR_4591  (cytosol)
   Genes: PECR or MECR

9. (No1)
   pmet_HMR_4591 [cytosol] + 8.7627e-05 prot_Q9BY49 [extracellular] => H+ [cytosol] + L-xylulose [cytosol] + NADH [cytosol]
   Genes: PECR

10. (No2)
   pmet_HMR_4591 [cytosol] + 7.8006e-07 prot_Q9BV79 [extracellular] => H+ [cytosol] + L-xylulose [cytosol] + NADH [cytosol]
   Genes: MECR

11. (No1)
   NAD+ [cytosol] + xylitol [cytosol] + 0.00010288 prot_Q00796 [extracellular] => D-xylulose [cytosol] + H+ [cytosol] + NADH [cytosol]
   Genes: SORD

12. (reversible) (No1)
   ATP [cytosol] + D-xylulose [cytosol] + 7.9365e-06 prot_O75191 [extracellular] => ADP [cytosol] + D-xylulose-5-phosphate [cytosol] + H+ [cytosol]
   Genes: XYLB

13. (No1)
   ADP [cytosol] + D-xylulose-5-phosphate [cytosol] + H+ [cytosol] + 7.9365e-06 prot_O75191 [extracellular] => ATP [cytosol] + D-xylulose [cytosol]
   Genes: XYLB

14. (reversible) (arm)
   NADP+ + xylitol => pmet_HMR_4592_REV  (cytosol)
   Genes: AKR1B1 or AKR1B10

15. (reversible) (No1)
   1.9425e-06 prot_P15121 [extracellular] + pmet_HMR_4592_REV [cytosol] => D-xylose [cytosol] + H+ [cytosol] + NADPH [cytosol]
   Genes: AKR1B1

16. (arm)
   D-xylose + H+ + NADPH => pmet_HMR_4592  (cytosol)
   Genes: AKR1B1 or AKR1B10

17. (No1)
   0.0001634 prot_P15121 [extracellular] + pmet_HMR_4592 [cytosol] => NADP+ [cytosol] + xylitol [cytosol]
   Genes: AKR1B1

18. (No2)
   1.5518e-06 prot_O60218 [extracellular] + pmet_HMR_4592 [cytosol] => NADP+ [cytosol] + xylitol [cytosol]
   Genes: AKR1B10

19. (No1)
   D-xylose [cytosol] + NADP+ [cytosol] + 4.7893e-06 prot_Q9UQ10 [extracellular] => D-xylonolactone [cytosol] + H+ [cytosol] + NADPH [cytosol]
   Genes: DHDH

20. (reversible) (No2)
   1.1067e-06 prot_O60218 [extracellular] + pmet_HMR_4592_REV [cytosol] => D-xylose [cytosol] + H+ [cytosol] + NADPH [cytosol]
   Genes: AKR1B10

21. (No1)
   3-dehydro-L-gulonate [cytosol] + H+ [cytosol] + NADH [cytosol] + 3.7538e-05 prot_Q9Y2S2 [extracellular] => L-gulonate [cytosol] + NAD+ [cytosol]
   Genes: CRYL1

22. (reversible) (No1)
   L-gulonate [cytosol] + NAD+ [cytosol] + 3.7538e-05 prot_Q9Y2S2 [extracellular] => 3-dehydro-L-gulonate [cytosol] + H+ [cytosol] + NADH [cytosol]
   Genes: CRYL1

23. (reversible) (No1)
   L-gulonate [cytosol] + NADP+ [cytosol] + 2.0839e-07 prot_P14550 [extracellular] => glucuronate [cytosol] + H+ [cytosol] + NADPH [cytosol]
   Genes: AKR1A1

24. (No1)
   glucuronate [cytosol] + H+ [cytosol] + NADPH [cytosol] + 4.2735e-05 prot_P14550 [extracellular] => L-gulonate [cytosol] + NADP+ [cytosol]
   Genes: AKR1A1

25. (No2)
   1.9425e-06 prot_P15121 [extracellular] + pmet_HMR_8341 [cytosol] => L-arabitol [cytosol] + NADP+ [cytosol]
   Genes: AKR1B1

26. (No3)
   4.2735e-05 prot_P14550 [extracellular] + pmet_HMR_8341 [cytosol] => L-arabitol [cytosol] + NADP+ [cytosol]
   Genes: AKR1A1

27. (No1)
   ATP [cytosol] + D-ribulose [cytosol] + 2.8345e-05 prot_Q9H477 [extracellular] => ADP [cytosol] + H+ [cytosol] + ribulose-5-phosphate [cytosol]
   Genes: RBKS

28. (No1)
   H2O [cytosol] + UDP-glucuronate [cytosol] + 5.0875e-08 prot_Q9Y673 [extracellular] => D-glucuronate 1-phosphate [cytosol] + 2 H+ [cytosol] + UMP [cytosol]
   Genes: ALG5

29. HMR_8728
   D-glucuronate 1-phosphate + H2O => glucuronate + Pi  (cytosol)

30. (No1)
   H2O [cytosol] + UDP-glucuronate [cytosol] + 0.00016437 prot_Q8NBZ7 [extracellular] => glucuronate [cytosol] + H+ [cytosol] + UDP [cytosol]
   Genes: UXS1

31. (No1)
   glucuronate [endoplasmic reticulum] + H+ [endoplasmic reticulum] + NADPH [endoplasmic reticulum] + 4.2735e-05 prot_P14550 [extracellular] => L-gulonate [endoplasmic reticulum] + NADP+ [endoplasmic reticulum]
   Genes: AKR1A1

32. (reversible) (No1)
   L-gulonate [endoplasmic reticulum] + NADP+ [endoplasmic reticulum] + 2.0839e-07 prot_P14550 [extracellular] => glucuronate [endoplasmic reticulum] + H+ [endoplasmic reticulum] + NADPH [endoplasmic reticulum]
   Genes: AKR1A1

Genes: DCXR, PECR, MECR, AKR1B1, AKR1B10, SORD, DHDH, XYLB, AKR7A2, AKR1A1, CRYL1, RBKS, ALG5, UXS1

Subsystem: Pentose and glucuronate interconversions